One subsystem of SRR9274743.asm1 (Gibbons-Lab/2021_microbiome_course_data), a genome-scale metabolic model of an organism or community that the file does not name: 19 reactions and 21 genes.
The model file names no subsystems; reactions are grouped by the subsystem or pathway that their identifiers have in BiGG, VMH, KEGG or MetaCyc, so a group may be only a fragment of its pathway.

reaction | equation | compartment | EC | gene rule | PMID
Alkaline phosphatase  Dihydroneopterin | 2-Amino-4-hydroxy-6-(erythro-1,2,3-trihydroxypropyl)dihydropteridine triphosphate + 3 H2O -> Dihydroneopterin + 2 H+ + 3 Phosphate | cytosol | 3.1.3.1 | k141_594_48 | -
Folate reductase | Folate + NADPH + H+ -> 7,8-Dihydrofolate + NADP+ | cytosol | 1.5.1.3 | k141_661_57 | -
Formimidoyltransferase cyclodeaminase reversible | 5-Formiminotetrahydrofolate + 2 H+ -> 5,10-Methenyltetrahydrofolate + Ammonium | cytosol | 4.3.1.4 | k141_1815_12 or k141_1815_15 | -
Methenyltetrahydrofolate cyclohydrolase | H2O + 5,10-Methenyltetrahydrofolate <-> 10-Formyltetrahydrofolate + H+ | cytosol | 1.5.1.15, 3.5.4.9 | k141_1393_26 or k141_1815_15 or k141_1816_6 | -
Formyltetrahydrofolate deformylase | 10-Formyltetrahydrofolate + H2O -> Formate + H+ + 5,6,7,8-Tetrahydrofolate | cytosol | 3.5.1.10 | k141_14_10 | -
Formate-tetrahydrofolate ligase | ATP + Formate + 5,6,7,8-Tetrahydrofolate -> 10-Formyltetrahydrofolate + ADP + Phosphate | cytosol | 6.3.4.3 | k141_1393_26 or k141_1816_6 | -
Glycine Cleavage System | Glycine + NAD+ + 5,6,7,8-Tetrahydrofolate -> CO2 + 5,10-Methylenetetrahydrofolate + NADH + Ammonium | cytosol | 1.4.4.2, 1.8.1.4, 2.1.2.10 | k141_721_29 or (k141_1816_10 and k141_2132_12 and k141_351_9 and k141_721_29) | -
Methylenetetrahydrofolate dehydrogenase (NADP) | 5,10-Methylenetetrahydrofolate + NADP+ <-> 5,10-Methenyltetrahydrofolate + NADPH | cytosol | 1.5.1.5 | k141_1393_26 or k141_1816_6 | -
Methenyltetrahydrofolate cyclohydrolase | H2O + 5,10-Methenyltetrahydrofolate -> 10-Formyltetrahydrofolate + H+ | cytosol | 1.5.1.15, 3.5.4.9 | k141_1393_26 | -
Tetrahydrofolate aminomethyltransferase | H2O + 5,10-Methenyltetrahydrofolate -> 5-Formyltetrahydrofolate + H+ | cytosol | 2.1.2.10 | k141_828_36 | -
Aminomethyltransferase | 5-Formyltetrahydrofolate + H+ -> H2O + 5,10-Methenyltetrahydrofolate | cytosol | 2.1.2.10 | k141_351_9 | -
5 formethyltetrahydrofolate cyclo ligase | 5-Formyltetrahydrofolate + ATP -> ADP + 5,10-Methenyltetrahydrofolate + Phosphate | cytosol | 6.3.3.2 | k141_911_13 | -
5-Formyltetrahydrofolate | 5-Formyltetrahydrofolate + L-Glutamate -> N-Formyl-L-glutamate + 5,6,7,8-Tetrahydrofolate | cytosol | 2.1.2.5 | k141_1815_12 | -
Methylenetetrahydrofolate dehydrogenase  NAD | 5,10-Methylenetetrahydrofolate + NAD+ -> 5,10-Methenyltetrahydrofolate + NADH | cytosol | 1.5.1.15 | k141_1393_26 | -
5,10-methylenetetrahydrofolate reductase (NADH) | 2 H+ + 5,10-Methylenetetrahydrofolate + NADH -> 5-Methyltetrahydrofolate + NAD+ | cytosol | 1.5.1.20 | k141_1881_2 | -
5 10 methylenetetrahydrofolatereductase  NADPH | 2 H+ + 5,10-Methylenetetrahydrofolate + NADPH -> 5-Methyltetrahydrofolate + NADP+ | cytosol | 1.5.1.20 | k141_106_19 or k141_559_82 | -
Glycolaldehyde dehydrogenase | Glycolaldehyde + H2O + NAD+ -> Glycolate + 2 H+ + NADH | cytosol | 1.2.1.21 | k141_1849_30 or k141_1881_38 | -
2-amino-4-hydroxy-6-hydroxymethyldihydropteridine diphosphokinase | 2 Amino 4 hydroxy 6 hydroxymethyl 7 8 dihydropteridine + ATP -> 2 Amino 4 hydroxy 6 hydroxymethyl 7 8 dihydropteridine diphosphate + AMP + H+ | cytosol | - | k141_2132_73 or k141_866_52 or k141_866_7 | -
Dihydropteroate synthase | 2 Amino 4 hydroxy 6 hydroxymethyl 7 8 dihydropteridine diphosphate + 4-Aminobenzoate -> Dihydropteroate + Diphosphate | cytosol | 2.5.1.15 | k141_866_52 | -

Subsystem: Folate Metabolism